Starch and sucrose metabolism - Thermosynechococcus sp. CL-1
KEGG pathway thec00500
Organism: Thermosynechococcus sp. CL-1 (Prokaryotes > Bacteria > Cyanobacteriota > Thermosynechococcus)
Projected from a reference pathway through KEGG orthologs, so not all of it need apply to this organism.
Only part of this genome's gene assignments is listed here.
Class: Metabolism > Carbohydrate metabolism

Reactions:
* ADP-glucose => Amylose. ADP-glucose + Amylose <=> ADP + Amylose (R02421, EC 2.4.1.21). Catalysed by starch synthase: glgA (FFX45_12270).
* Amylose <=> Starch (R02110, EC 2.4.1.18). Catalysed by 1,4-alpha-glucan branching enzyme: glgB (FFX45_12855); 1,4-alpha-glucan branching enzyme: FFX45_03360.
* Starch => D-Glucose 1-phosphate. Starch + Orthophosphate <=> Amylose + D-Glucose 1-phosphate (R02111, EC 2.4.1.1). Catalysed by glycogen phosphorylase: FFX45_02120; 4-alpha-glucanotransferase: malQ (FFX45_11990).
* D-Glucose => D-Glucose 6-phosphate. ATP + D-Glucose <=> ADP + D-Glucose 6-phosphate (R00299, EC 2.7.1.2). Catalysed by glucokinase: FFX45_07870; glucokinase: FFX45_06755.
* D-Glucose 6-phosphate <=> D-Fructose 6-phosphate (R00771, EC 5.3.1.9). Catalysed by glucose-6-phosphate isomerase: FFX45_12035.
* Maltose => D-Glucose + Amylose. Amylose + n D-Glucose <=> n Maltose (R05196, EC 2.4.1.25). Catalysed by 4-alpha-glucanotransferase: malQ.
* D-Fructose => D-Fructose 6-phosphate. ATP + D-Fructose <=> ADP + D-Fructose 6-phosphate (R00760, EC 2.7.1.4). Catalysed by fructokinase: FFX45_08835.

Modules complete in this genome:
* Glycogen biosynthesis, glucose-1P => glycogen/starch (M00854)
